iAZ900 (auz107/DS_Lab): Quinone Biosynthesis
Organism: Saccharomyces cerevisiae S288C
17 reactions and 9 genes.

1. 3 4 hydroxyphenyl lactate formation, EC 1.1.1.222, 1.1.1.237
   3 4 Hydroxyphenyl pyruvate + H + Nicotinamide adenine dinucleotide reduced -> 3 4 Hydroxyphenyl lactate + Nicotinamide adenine dinucleotide  (mitochondria)

2. 4 hydroxycinnamate formation, EC 4.2.1.-
   3 4 Hydroxyphenyl lactate -> trans 4 Hydroxycinnamate + H2O  (mitochondria)

3. p coumaroyl CoA formation, EC 6.2.1.12
   trans 4 Hydroxycinnamate + ATP + Coenzyme A -> AMP + p coumaroyl CoA + Diphosphate  (mitochondria)

4. 4 hydroxybenzoyl CoA formation
   Coenzyme A + p coumaroyl CoA + H2O + Nicotinamide adenine dinucleotide -> 4 hydroxybenoyl CoA + Acetyl CoA + H + Nicotinamide adenine dinucleotide reduced  (mitochondria)

5. 4 hydroxybenzoate formation, EC 3.1.2.23
   4 hydroxybenoyl CoA + H2O -> 4 Hydroxybenzoate + Coenzyme A + H  (mitochondria)

6. Hydroxybenzoate octaprenyltransferase mitochondrial, EC 2.5.1.39
   4 Hydroxybenzoate + all trans Hexaprenyl diphosphate -> 3 Hexaprenyl 4 hydroxybenzoate + Diphosphate  (mitochondria)
   Genes: COQ2 [YNR041C]

7. S adenosyl L methionine3 hexaprenyl 4 5 dihydroxylate O methyltransferase mitochondrial, EC 2.1.1.114
   3 Hexaprenyl 4 5 dihydroxybenzoate + S Adenosyl L methionine -> 3 Hexaprenyl 4 hydroxy 5 methoxybenzoate + S Adenosyl L homocysteine + H  (mitochondria)
   Genes: COQ3 [YOL096C] and COQ4 [YDR204W] and COQ5 [YML110C] and COQ6 [YGR255C] and CAT5 [YOR125C] and COQ8 [YGL119W] and COQ9 [YLR201C]

8. 3 Hexaprenyl 4 hydroxy 5 methoxybenzoate decarboxylase mitochondrial, EC 4.1.1
   3 Hexaprenyl 4 hydroxy 5 methoxybenzoate -> 2 Hexaprenyl 6 methoxyphenol + CO2  (mitochondria)

9. 2 Hexaprenyl 6 methoxyphenol monooxygenase mitochondrial
   2 Hexaprenyl 6 methoxyphenol + O2 -> 2 Hexaprenyl 6 methoxy 1 4 benzoquinone + H2O  (mitochondria)
   Genes: COQ3 [YOL096C] and COQ4 [YDR204W] and COQ5 [YML110C] and COQ6 [YGR255C] and CAT5 [YOR125C] and COQ8 [YGL119W] and COQ9 [YLR201C]

10. 2 hexaprenyl 6 methoxy 1 4 benzoquinone methyltransferase mitochondrial
   2 Hexaprenyl 6 methoxy 1 4 benzoquinone + S Adenosyl L methionine -> 2 hexaprenyl 3 methyl 6 methoxy 1 4 benzoquinone + S Adenosyl L homocysteine + H  (mitochondria)
   Genes: COQ3 [YOL096C] and COQ4 [YDR204W] and COQ5 [YML110C] and COQ6 [YGR255C] and CAT5 [YOR125C] and COQ8 [YGL119W] and COQ9 [YLR201C]

11. 2 hexaprenyl 3 methyl 6 methoxy 1 4 benzoquinone monooxygenase mitochondrial
   2 hexaprenyl 3 methyl 6 methoxy 1 4 benzoquinone + 0.5 O2 -> 2 hexaprenyl 3 methyl 5 hydroxy 6 methoxy 1 4 benzoquinone  (mitochondria)
   Genes: COQ3 [YOL096C] and COQ4 [YDR204W] and COQ5 [YML110C] and COQ6 [YGR255C] and CAT5 [YOR125C] and COQ8 [YGL119W] and COQ9 [YLR201C]

12. 2 hexaprenyl 3 methyl 5 hydroxy 6 methoxy 1 4 benzoquinone methyltransferase mitochondrial
   2 hexaprenyl 3 methyl 5 hydroxy 6 methoxy 1 4 benzoquinone + S Adenosyl L methionine -> S Adenosyl L homocysteine + H + Ubiquinone 6  (mitochondria)
   Genes: COQ3 [YOL096C] and COQ4 [YDR204W] and COQ5 [YML110C] and COQ6 [YGR255C] and CAT5 [YOR125C] and COQ8 [YGL119W] and COQ9 [YLR201C]

13. 3 Hexaprenyl 4 5 dihydroxybenzoate hydroxylase mitochondrial
   3 Hexaprenyl 4 hydroxybenzoate + 0.5 O2 -> 3 Hexaprenyl 4 5 dihydroxybenzoate  (cytosol)

14. Chorismate pyruvate lyase, EC 4.1.3.40
   chorismate -> 4 Hydroxybenzoate + Pyruvate  (cytosol)

15. geranylgeranyltranstransferase, EC 2.5.1.81
   Geranylgeranyl diphosphate + Isopentenyl diphosphate -> all trans Pentaprenyl diphosphate + Diphosphate  (cytosol)

16. trans pentaprenyltranstransferase mitochondrial, EC 2.5.1.33
   Isopentenyl diphosphate + all trans Pentaprenyl diphosphate -> all trans Hexaprenyl diphosphate + Diphosphate  (mitochondria)
   Genes: COQ1 [YBR003W]

17. Quinolinate Synthase Eukaryotic
   2 Amino 3 carboxymuconate semialdehyde -> H + H2O + Quinolinate  (cytosol)

Genes: COQ3, COQ4, COQ5, COQ6, CAT5, COQ8, COQ9, COQ2, COQ1